One subsystem of 2702.422 (emmamglass/bacterialvaginosis_interactions), a genome-scale metabolic model of Gardnerella vaginalis: 3 reactions and 4 genes.
The model file names no subsystems; reactions are grouped by the subsystem or pathway that their identifiers have in BiGG, VMH, KEGG or MetaCyc, so a group may be only a fragment of its pathway.
Gene identifiers with a prefix, such as gvg:HMPREF0421_20490, appear to be sequence matches in KEGG and can belong to other species.

1. Glutamate Racemase, EC 5.1.1.3
   L-Glutamate <-> D-Glutamate  (cytosol)
   Genes: gvg:HMPREF0421_20490

2. UDP-N-acetylmuramoyl-L-alanine:D-glutamate ligase(ADP-forming), EC 6.3.2.9
   UDP-N-acetylmuramoyl-L-alanine + D-Glutamate + ATP -> UDP-N-acetylmuramoyl-L-alanyl-D-glutamate + ADP + Phosphate + H+  (cytosol)
   Genes: gvh:HMPREF9231_1085 or teh:GKE56_06805

3. UDP-N-acetylmuramate:L-alanine ligase (ADP-forming), EC 6.3.2.8
   UDP-MurNAc + ATP + L-Alanine -> ADP + Phosphate + H+ + UDP-N-acetylmuramoyl-L-alanine  (cytosol)
   Genes: gvg:HMPREF0421_20475

Genes: gvh:HMPREF9231_1085, teh:GKE56_06805, gvg:HMPREF0421_20490, gvg:HMPREF0421_20475

Subsystem: D-Glutamine and D-glutamate metabolism